Pathway: Photosynthesis - Nostoc sp. UHCC 0926
KEGG pathway nosq00195
Organism: Nostoc sp. UHCC 0926 (Prokaryotes > Bacteria > Cyanobacteriota > Nostoc)
Projected from a reference pathway through KEGG orthologs, so not all of it need apply to this organism.
Only part of this genome's gene assignments is listed here.
Class: Metabolism > Energy metabolism

Reactions
Plastoquinone + H2O => Plastoquinol + Oxygen. 2 H2O + 2 Plastoquinone + 4 hn <=> Oxygen + 2 Plastoquinol (R09503, EC 1.10.3.9). Catalysed by photosystem II P680 reaction center D1 protein: psbA (PQG02_06620), psbA (PQG02_12930), psbA (PQG02_24415), psbA (PQG02_28680); photosystem II P680 reaction center D2 protein: psbD (PQG02_11590), psbD (PQG02_15045).
Reduced plastocyanin + Oxidized ferredoxin => Oxidized plastocyanin + Reduced ferredoxin. Reduced plastocyanin + Oxidized ferredoxin + hn <=> Oxidized plastocyanin + Reduced ferredoxin (R09542, EC 1.97.1.12). Catalysed by photosystem I P700 chlorophyll a apoprotein A1: psaA (PQG02_23415); photosystem I P700 chlorophyll a apoprotein A2: psaB (PQG02_23410); photosystem I iron-sulfur center: psaC (PQG02_12655).

Other genes on the map
atpB (PQG02_17180): F-type H+-transporting ATPase subunit a [K02108]
atpE (PQG02_17175): F-type H+-transporting ATPase subunit c [K02110]
atpA (PQG02_17155): F-type H+/Na+-transporting ATPase subunit alpha [K02111; EC 7.1.2.2, 7.2.2.1]
atpD (PQG02_29780): F-type H+/Na+-transporting ATPase subunit beta [K02112; EC 7.1.2.2, 7.2.2.1]
atpH (PQG02_17160): F-type H+-transporting ATPase subunit delta [K02113]
atpC (PQG02_29775): F-type H+-transporting ATPase subunit epsilon [K02114]
PQG02_17150: F0F1 ATP synthase subunit gamma [K02115]
petA (PQG02_01595): apocytochrome f [K02634]
petD (PQG02_09955): cytochrome b6-f complex subunit 4 [K02637]
petE (PQG02_30305): plastocyanin [K02638]
petG (PQG02_16990): cytochrome b6-f complex subunit 5 [K02640]
PQG02_20275: photosystem I reaction center subunit II [K02692]
psaI (PQG02_16375): photosystem I subunit VIII [K02696]
psaJ (PQG02_23165): photosystem I subunit IX [K02697]
psaK (PQG02_27745): photosystem I subunit X [K02698]
psaK (PQG02_29030): photosystem I subunit X [K02698]
psbB (PQG02_21470): photosystem II CP47 chlorophyll apoprotein [K02704]
psbE (PQG02_16355): photosystem II cytochrome b559 subunit alpha [K02707]
psbF (PQG02_16360): photosystem II cytochrome b559 subunit beta [K02708]
psbH (PQG02_29850): photosystem II PsbH protein [K02709]
psbP (PQG02_16530): photosystem II oxygen-evolving enhancer protein 2 [K02717]
psbU (PQG02_14810): photosystem II PsbU protein [K02719]
psbV (PQG02_30310): photosystem II cytochrome c550 [K02720]
psbZ (PQG02_18510): photosystem II PsbZ protein [K02724]
petN (PQG02_00755): cytochrome b6-f complex subunit 8 [K03689]
psb27 (PQG02_12140): photosystem II Psb27 protein [K08902]
psb28 (PQG02_22750): photosystem II 13kDa protein [K08903]

Modules complete in this genome
F-type ATPase, prokaryotes and chloroplasts (M00157)
Photosystem II (M00161)
